One subsystem of AGORA2 Escherichia coli O26 H11 str CVM9942, a genome-scale metabolic model of Escherichia coli O26 H11 str CVM9942, version 2.01: 6 reactions and 3 genes.

1. carbamate hydro-lyase, EC 4.2.1.104
   Cyanate + H2O => Carbamate  (cytosol)
   Genes: BC14_RS22280

2. carbamate hydro-lyase, EC 4.2.1.104
   Carbamate + 2 H+ <=> CO2 + Ammonium  (cytosol)
   Genes: BC14_RS22280

3. Cyanate C-N-lyase
   Cyanate + H+ + Bicarbonate <=> Carbamate + CO2  (cytosol)
   Genes: BC14_RS22280

4. nitric oxide dioxygenase, EC 1.14.12.17
   NADH + 2 Nitric oxide + 2 O2 => H+ + NAD+ + 2 Nitrate  (cytosol)
   Genes: 1165949.3.846_88.peg

5. nitric oxide dioxygenase, EC 1.14.12.17
   NADPH + 2 Nitric oxide + 2 O2 => H+ + NADP+ + 2 Nitrate  (cytosol)
   Genes: 1165949.3.846_88.peg

6. Ureidoglycolate hydrolase, EC 3.5.3.19
   H2O + 2 H+ + (-)-Ureidoglycolate => CO2 + glyoxylate + 2 Ammonium  (cytosol)
   Genes: BC14_RS20190

Genes: BC14_RS22280, 1165949.3.846_88.peg, BC14_RS20190

Subsystem: Nitrogen metabolism